AA5 (Toepfer-Lab/C7-maize-syncom): Amino Acid Metabolism
Organism: an organism or community that the file does not name
27 reactions and 5 genes.
The model file names no subsystems; reactions are grouped by the subsystem or pathway that their identifiers have in BiGG, VMH, KEGG or MetaCyc, so a group may be only a fragment of its pathway.

1. O3-Acetyl-L-serine acetate-lyase (adding hydrogen sulfide) (ACSERHS)
   O-Acetyl-L-serine + Reduced thioredoxin + Thiosulfate -> Acetate + L-Cysteine + Sulfite + Oxidized thioredoxin + H+  (cytosol)
   Genes: WP_079241736.1

2. Aspartate transaminase (ASPTA4)
   2-Oxoglutarate + L-Cysteine -> L-Glutamate + Mercaptopyruvate  (cytosol)
   Genes: WP_079241828.1

3. Aminopeptidase (AMPEP5)
   Ala L glu L + H2O <-> L-Alanine + L-Glutamate  (cytosol)
   Genes: WP_079241724.1

4. L-alanine dehydrogenase (ALAD_L), EC 1.4.1.1
   L-Alanine + H2O + Nicotinamide adenine dinucleotide -> H+ + Nicotinamide adenine dinucleotide - reduced + Ammonium + Pyruvate  (cytosol)
   Genes: WP_079240955.1

5. Aminopeptidase (AMPEP12)
   Ala-Gln + H2O <-> L-Alanine + L-Glutamine  (cytosol)
   Genes: WP_079241724.1

6. Aminopeptidase (AMPEP13)
   Ala L asp L + H2O <-> L-Alanine + L-Aspartate  (cytosol)
   Genes: WP_079241724.1

7. Aminopeptidase (AMPEP14)
   H+ + H2O + Met L ala L C8H16N2O3S <-> L-Alanine + L-Methionine  (cytosol)
   Genes: WP_079241724.1

8. Aminopeptidase (AMPEP2)
   Ala-L-Thr-L + H2O <-> L-Alanine + L-Threonine  (cytosol)
   Genes: WP_079241724.1

9. Aminopeptidase (AMPEP4)
   L-alanylglycine + H2O <-> L-Alanine + Glycine  (cytosol)
   Genes: WP_079241724.1

10. Aminopeptidase (AMPEP6)
   Ala-Leu + H2O <-> L-Alanine + L-Leucine  (cytosol)
   Genes: WP_079241724.1

11. Aminopeptidase (AMPEP7)
   Ala-His + H2O <-> L-Alanine + L-Histidine  (cytosol)
   Genes: WP_079241724.1

12. Gly-Leu aminopeptidase (GLYLEUAP)
   H2O + Gly-Leu <-> Glycine + L-Leucine  (cytosol)
   Genes: WP_079241724.1

13. Aminopeptidase (AMPEP1)
   Gly asn L + H2O <-> L-Asparagine + Glycine  (cytosol)
   Genes: WP_079241724.1

14. Aminopeptidase (AMPEP10)
   Gly asp L + H2O <-> L-Aspartate + Glycine  (cytosol)
   Genes: WP_079241724.1

15. Aminopeptidase (AMPEP3)
   Gly-Gln + H2O <-> L-Glutamine + Glycine  (cytosol)
   Genes: WP_079241724.1

16. Aminopeptidase (AMPEP8)
   Gly glu L + H2O <-> L-Glutamate + Glycine  (cytosol)
   Genes: WP_079241724.1

17. Aminopeptidase (AMPEP9)
   Gly-Met + H2O <-> Glycine + L-Methionine  (cytosol)
   Genes: WP_079241724.1

18. Gly-Cys aminopeptidase (GLYCYSAP)
   H2O + Gly-Cys <-> L-Cysteine + Glycine  (cytosol)
   Genes: WP_079241724.1

19. Gly-Phe aminopeptidase (GLYPHEAP)
   H2O + Gly-Phe <-> Glycine + L-Phenylalanine  (cytosol)
   Genes: WP_079241724.1

20. Gly-Try aminopeptidase (GLYTYRAP)
   H2O + Gly-Tyr <-> Glycine + L-Tyrosine  (cytosol)
   Genes: WP_079241724.1

21. Phospho-threonine phosphatase (PTHRP)
   H2O + L-Threonine O-3-phosphate <-> Phosphate + L-Threonine  (cytosol)

22. Aminopeptidase (AMPEP11)
   H2O + Gly pro L C7H12N2O3 -> Glycine + H+ + L-Proline  (cytosol)
   Genes: WP_079241724.1

23. Aminopeptidase (AMPEP16)
   H2O + Lysine-glutamine-glycine tripeptide -> L-Glutamate + Glycine + L-Lysine  (cytosol)
   Genes: WP_079241724.1

24. Aminopeptidase (AMPEP17)
   Glycine-glycine-glutamine tripeptide + H2O -> L-Glutamine + 2 Glycine  (cytosol)
   Genes: WP_079241724.1

25. Aminopeptidase (AMPEP18)
   H2O + Serine-glutamine-glycine tripeptide -> L-Glutamate + Glycine + L-Serine  (cytosol)
   Genes: WP_079241724.1

26. Cystathionine gamma-lyase (CYSGL)
   O-Acetyl-L-serine + L-Homocysteine -> Acetate + L-Cystathionine + H+  (cytosol)
   Genes: WP_079242819.1

27. 5-methyltetrahydropteroyltriglutamate methyltransferase (MHPGLUT2)
   S-Adenosyl-L-homocysteine + H+ + 5 Methyltetrahydropteroyltri L glutamate C25H36N8O12 <-> S-Adenosyl-L-methionine + Tetrahydropteroyltri L glutamate C24H34N8O12  (cytosol)

Genes: WP_079241736.1, WP_079240955.1, WP_079241724.1, WP_079241828.1, WP_079242819.1